A KEGG organism pathway
Organism: Bibersteinia trehalosi USDA-ARS-USMARC-192 (Prokaryotes > Bacteria > other Gammaproteobacteria > Bibersteinia)
Derived from the reference map by orthology, which does not show that the pathway is active here.

Genes
  WQG_16250: RTX-III toxin determinant D [K11003]
  WQG_16260: Alpha-hemolysin translocation ATP-binding protein HlyB [K11004]
  WQG_15460: Protein translocase subunit SecD [K03072]
  WQG_15470: SecF [K03074]
  WQG_22130: Preprotein translocase SecE subunit [K03073]
  WQG_9620: Preprotein translocase subunit SecG [K03075]
  WQG_20240: Protein translocase subunit SecY [K03076]
  WQG_15450: UPF0092 membrane protein [K03210]
  WQG_19570: Inner membrane protein oxaA [K03217]
  WQG_15040: Protein translocase subunit SecA [K03070; EC 7.4.2.8]
  WQG_19840: Cell division protein FtsY-like protein [K03110]
  WQG_5110: Protein-export protein secB [K03071]
  WQG_22510: Signal recognition particle protein [K03106; EC 3.6.5.4]
  WQG_21090: Sec-independent protein translocase protein TatA [K03116]
  WQG_21080: Sec-independent protein translocase protein TatB [K03117]
  WQG_21070: Sec-independent protein translocase protein TatC [K03118]

The pathway described above: Bacterial secretion system - Bibersteinia trehalosi USDA-ARS-USMARC-192
KEGG pathway bto03070
Class: Environmental Information Processing > Membrane transport

Gram-negative bacteria secrete a wide range of proteins whose functions include biogenesis of organelles, such as pilli and flagella, nutrient acquisition, virulence, and efflux of drugs and other toxins. Six distinct secretion systems have been shown to mediate protein export through the inner and outer membranes of Gram-negative bacteria. These pathways are highly conserved throughout the Gram-negative bacterial species. In Gram-positive bacteria, secreted proteins are commonly translocated across the single membrane by the Sec pathway or the two-arginine (Tat) pathway.
